Unassigned in Escherichia albertii TW11588
Subsystem of AGORA2 Escherichia albertii TW11588, a genome-scale metabolic model of Escherichia albertii TW11588, version 2.01. It holds 5 reactions and 4 genes.

- ATP + H+ + Propionate → Propinol adenylate + Diphosphate in the cytosol. Propanoate:CoA ligase (AMP-forming) irreversible, encoded by ESO_RS0103420.
- Propinol adenylate + CoA ⇌ AMP + H+ + Propanoyl-CoA in the cytosol. Propinol Adenylate:Coa Ligase (AMP-Forming) Ec:6.2.1.17 Ec:6.2.1.1, encoded by ESO_RS0103420.
- ATP + D-glycerate → 3-Phospho-D-glycerate + ADP + H+ in the cytosol. ATP:(R)-Glycerate 3-Phosphotransferase Ec:2.7.1.31, encoded by ESO_RS0100335.
- Isocitrate + NADP+ ⇌ oxalatosuccinate(3-) + H+ + NADPH in the cytosol. Isocitrate:NADP+ Oxidoreductase (Decarboxylating) Ec:1.1.1.42, encoded by ESO_RS0106985 or ESO_RS22095.
- oxalatosuccinate(3-) + H+ → 2-Oxoglutarate + CO2 in the cytosol. Oxalosuccinate:NADP+ Oxidoreductase (Decarboxylating) Ec:1.1.1.42, encoded by ESO_RS0106985 or ESO_RS22095.

Genes: ESO_RS0106985, ESO_RS22095, ESO_RS0103420, ESO_RS0100335